One subsystem of AGORA2 Staphylococcus aureus M0586, a genome-scale metabolic model of Staphylococcus aureus M0586, version 2.01: 23 reactions and 14 genes.

1. Carbamoyl-Phosphate Synthase (Glutamine-Hydrolysing), EC 6.3.5.5
   2 ATP + L-glutamine + H2O + Bicarbonate -> 2 ADP + Carbamoyl phosphate + L-glutamate + 2 H+ + phosphate  (cytosol)
   Genes: 1158538.3.1795_4.peg or 1158538.3.1796_1.peg

2. aspartate carbamoyltransferase, EC 2.1.3.2
   L-aspartate + Carbamoyl phosphate -> N-Carbamoyl-L-aspartate + H+ + phosphate  (cytosol)
   Genes: 1158538.3.1793_5.peg

3. Dihydroorotase, EC 3.5.2.3
   (S)-dihydroorotate + H2O <-> N-Carbamoyl-L-aspartate + H+  (cytosol)
   Genes: 1158538.3.1794_6.peg

4. CTP Synthase (Glutamine), EC 6.3.4.2
   ATP + L-glutamine + H2O + UTP -> ADP + CTP + L-glutamate + 2 H+ + phosphate  (cytosol)
   Genes: 1158538.3.99_19.peg

5. dihydoorotic acid dehydrogenase (quinone8), EC 1.3.5.2
   (S)-dihydroorotate + Ubiquinone-8 -> Orotate + Ubiquinol-8  (cytosol)
   Genes: 1158538.3.553_12.peg

6. Orotidine-5-phosphate pyrophosphate phosphoribosyltransferase, EC 2.4.2.10
   Orotate + 5-Phospho-alpha-D-ribose 1-diphosphate -> Orotidine 5-phosphate + Diphosphate  (cytosol)
   Genes: 1158538.3.1798_13.peg

7. Orotidine-5-Phosphate Decarboxylase, EC 4.1.1.23
   H+ + Orotidine 5-phosphate -> CO2 + UMP  (cytosol)
   Genes: 1158538.3.1797_14.peg

8. dihydroorotic acid (menaquinone-8), EC 1.3.5.2
   (S)-dihydroorotate + Menaquinone 8 -> Menaquinol 8 + Orotate  (cytosol)
   Genes: 1158538.3.553_12.peg

9. Uridine Kinase (ATP:Uridine), EC 2.7.1.213, 2.7.1.48
   ATP + Uridine -> ADP + H+ + UMP  (cytosol)
   Genes: UIO_RS15575

10. cytidine kinase (dCTP:Cytidine), EC 2.7.1.48
   Cytidine + dCTP -> CMP + dCDP + H+  (cytosol)
   Genes: UIO_RS15575

11. cytidine kinase (dUTP:Cytidine), EC 2.7.1.48
   Cytidine + dUTP -> CMP + dUDP + H+  (cytosol)
   Genes: UIO_RS15575

12. cytidine kinase (dATP:Cytidine), EC 2.7.1.48
   Cytidine + dATP -> CMP + dADP + H+  (cytosol)
   Genes: UIO_RS15575

13. cytidine kinase (dGTP:Cytidine), EC 2.7.1.48
   Cytidine + dGTP -> CMP + dGDP + H+  (cytosol)
   Genes: UIO_RS15575

14. cytidine kinase (dTTP:Cytidine), EC 2.7.1.48
   Cytidine + dTTP -> CMP + dTDP + H+  (cytosol)
   Genes: UIO_RS15575

15. uridine kinase (GTP:Uridine), EC 2.7.1.48
   GTP + Uridine -> GDP + H+ + UMP  (cytosol)
   Genes: UIO_RS15575

16. uridine kinase (ITP:Uridine), EC 2.7.1.48
   ITP(3-) + Uridine -> H+ + IDP(3-) + UMP  (cytosol)
   Genes: UIO_RS15575

17. uridine kinase (UTP:Uridine), EC 2.7.1.48
   Uridine + UTP -> H+ + UDP + UMP  (cytosol)
   Genes: UIO_RS15575

18. uridine kinase (dCTP:Uridine), EC 2.7.1.48
   dCTP + Uridine -> dCDP + H+ + UMP  (cytosol)
   Genes: UIO_RS15575

19. uridine kinase (dUTP:Uridine), EC 2.7.1.48
   dUTP + Uridine -> dUDP + H+ + UMP  (cytosol)
   Genes: UIO_RS15575

20. uridine kinase (dATP:Uridine), EC 2.7.1.48
   dATP + Uridine -> dADP + H+ + UMP  (cytosol)
   Genes: UIO_RS15575

21. uridine kinase (dGTP:Uridine), EC 2.7.1.48
   dGTP + Uridine -> dGDP + H+ + UMP  (cytosol)
   Genes: UIO_RS15575

22. uridine kinase (dTTP:Uridine), EC 2.7.1.48
   dTTP + Uridine -> dTDP + H+ + UMP  (cytosol)
   Genes: UIO_RS15575

23. yUMP synthetase, EC 4.2.1.70
   alpha-D-Ribose 5-phosphate + uracil <-> H2O + Pseudouridine 5-phosphate  (cytosol)
   Genes: (UIO_RS13660 and UIO_RS05055) or (UIO_RS14995 and unknown genes and UIO_RS16255 and unknown gene and UIO_RS13015)

Genes: 1158538.3.1793_5.peg, 1158538.3.1795_4.peg, 1158538.3.1796_1.peg, 1158538.3.99_19.peg, 1158538.3.553_12.peg, 1158538.3.1794_6.peg, 1158538.3.1797_14.peg, 1158538.3.1798_13.peg, UIO_RS15575, UIO_RS13660, UIO_RS05055, UIO_RS14995, UIO_RS16255, UIO_RS13015

Subsystem: Pyrimidine synthesis